Organism: Saccharomyces cerevisiae S288C
Source: YMDB

## Proteins
Probable 1-acyl-sn-glycerol-3-phosphate acyltransferase (SLC1, YDL052C, P33333); Glycerol-3-phosphate O-acyltransferase 1 (GPT1, YBL011W, P32784); Glycerol-3-phosphate O-acyltransferase 2 (GPT2, YKR067W, P36148); Lysophospholipid acyltransferase (ALE1, YOR175C, Q08548); CDP-diacylglycerol--glycerol-3-phosphate 3-phosphatidyltransferase (PGS1, YCL004W, P25578); Phosphatidate cytidylyltransferase (CDS1, YBR029C, P38221); Cardiolipin synthase (CRD1, YDL142C, Q07560); Lipase 5 (TGL5, YOR081C, Q12043); Lipase 4 (TGL4, YKR089C, P36165); Phosphatidylglycerophosphatase GEP4, mitochondrial (GEP4, YHR100C, P38812); Taz1p (N1NWI7); Cld1p (N1P9W4); Mitochondrial distribution and morphology protein 35 (MDM35, YKL053C-A, O60200); Mitochondrial distribution and morphology protein 10 (MDM10, YAL010C, P18409); Maintenance of mitochondrial morphology protein 1 (MMM1, YLL006W, P41800); Mitochondrial distribution and morphology protein 34 (MDM34, YGL219C, P53083); Phosphatidate cytidylyltransferase, mitochondrial (TAM41, YGR046W, P53230); Protein UPS1, mitochondrial (UPS1, YLR193C, Q05776); Lysophosphatidic acid:oleoyl-CoA acyltransferase 1 (LOA1, YPR139C, Q06508); Mitochondrial distribution and morphology protein 12 (MDM12, YOL009C, Q92328)

## Metabolites
Coenzyme A; Glycerol 3-phosphate; Pyrophosphate; LPA(16:0/0:0); Cytidine triphosphate; Palmityl-CoA; Dihydroxyacetone phosphate; Cytidine monophosphate; NADPH; NADP; hexadec-2-enoyl-CoA; palmitoyl-CoA; hydron; water; phosphate; PA(16:0/16:1(9Z)); CL(14:1(11Z)/16:1(11Z)/20:0/20:1(11Z)); 1-MLCL(0:0/16:0/16:0/16:0); 2-MLCL(16:0/16:0/16:0/0:0); CDP-DG(14:1(11Z)/16:1(11Z)); CDP-DG(20:0/20:1(11Z)); PA(14:1(11Z)/16:1(11Z)); PGP(14:1(11Z)/16:1(11Z)); PG(14:1(11Z)/16:1(11Z)); Glycerone phosphate

## Reactions of these enzymes among the pathway's metabolites
1. PA(14:1(11Z)/16:1(11Z)) + Hydrogen Ion + Cytidine triphosphate => Pyrophosphate + CDP-DG(14:1(11Z)/16:1(11Z)); enzyme: Phosphatidate cytidylyltransferase (CDS1), Phosphatidate cytidylyltransferase, mitochondrial (TAM41)
2. CDP-DG(14:1(11Z)/16:1(11Z)) + Glycerol 3-phosphate => PGP(14:1(11Z)/16:1(11Z)) + Hydrogen Ion + Cytidine monophosphate; enzyme: CDP-diacylglycerol--glycerol-3-phosphate 3-phosphatidyltransferase (PGS1)
3. PGP(14:1(11Z)/16:1(11Z)) + Water => Phosphate + PG(14:1(11Z)/16:1(11Z)); enzyme: Phosphatidylglycerophosphatase GEP4, mitochondrial (GEP4)
4. PG(14:1(11Z)/16:1(11Z)) + CDP-DG(20:0/20:1(11Z)) => Cytidine monophosphate + Hydrogen Ion + CL(14:1(11Z)/16:1(11Z)/20:0/20:1(11Z)); enzyme: Cardiolipin synthase (CRD1)
5. CL(14:1(11Z)/16:1(11Z)/20:0/20:1(11Z)) => 1-MLCL(0:0/16:0/16:0/16:0); enzyme: Cld1p (N1P9W4)
6. 2-MLCL(16:0/16:0/16:0/0:0) => CL(14:1(11Z)/16:1(11Z)/20:0/20:1(11Z)); enzyme: Taz1p (N1NWI7)

Pathway: Cardiolipin Biosynthesis CL(14:1(11Z)/16:1(11Z)/20:0/20:1(11Z)) (PW010132)